One subsystem of athaliana (AuReMe/aureme_docker), a genome-scale metabolic model of an organism or community that the file does not name: 15 reactions and 42 genes.

1. 1-aminocyclopropane-1-carboxylate synthase 2 / ACC synthase 2 (ACS2) (ACC1), EC 4.4.1.14
   S-Adenosyl-L-methionine => 1-Aminocyclopropane-1-carboxylate + 5'-Methylthioadenosine  (cytosol)
   Genes: Q43309_AT2G22810 or Q9M2Y8_AT3G49700 or Q06429_AT3G61510 or Q9T065_AT4G37770 or Q56Y32_AT4G37770 or Q37001_AT5G65800

2. acetyl-CoA C-acyltransferase, putative / 3-ketoacyl-CoA thiolase, putative, EC 2.3.1.9
   2 Acetyl-CoA <=> CoA_m + Acetoacetyl-CoA  (mitochondrion)
   Genes: B9DGQ1_AT5G48230 or Q8S4Y1_AT5G48230

3. acetyl-CoA C-acyltransferase, putative / 3-ketoacyl-CoA thiolase, putative, EC 2.3.1.9
   2 Acetyl-CoA <=> CoA + Acetoacetyl-CoA  (plastid)
   Genes: B9DGQ1_AT5G48230 or Q8S4Y1_AT5G48230

4. acetyl-CoA C-acyltransferase, putative / 3-ketoacyl-CoA thiolase, putative, EC 2.3.1.9
   2 Acetyl-CoA <=> CoA_x + Acetoacetyl-CoA  (peroxisome)
   Genes: B9DGQ1_AT5G48230 or Q8S4Y1_AT5G48230

5. acetyl-CoA carboxylase 1 (ACC1), EC 6.4.1.2
   ATP_p + Acetyl-CoA + HCO3- => ADP_p + Orthophosphate_p + Malonyl-CoA  (plastid)
   Genes: Q38970_AT1G36160 or Q9LD43_AT2G38040 or Q56Z17_AT2G38040 or Q94EH3_AT2G38040

6. L-lactate dehydrogenase, putative, EC 1.1.1.27
   2-Hydroxybutanoic acid + NAD+ => 2-Oxobutanoate + NADH + H+_c  (cytosol)
   Genes: O23569_AT4G17260 or O49191_AT4G17260 or Q0WWW4_AT4G17260 or Q8LBD5_AT4G17260

7. acetyl-CoA synthetase (acetate-CoA ligase), putative, EC 6.2.1.17
   ATP_c + Propanoate <=> Pyrophosphate_c + Propinol adenylate  (cytosol)

8. acetyl-CoA synthetase (acetate-CoA ligase), putative, EC 6.2.1.17
   Propinol adenylate + CoA_c <=> AMP_c + Propanoyl-CoA  (cytosol)

9. acyl-CoA dehydrogenase-related, EC 1.3.99.3
   Electron-transferring flavoprotein + Propanoyl-CoA <=> Reduced electron-transferring flavoprotein + Propenoyl-CoA  (cytosol)
   Genes: Q8RWZ3_AT3G06810

10. enoyl-CoA hydratase/isomerase family protein, EC 4.2.1.17
   3-Hydroxypropionyl-CoA <=> Propenoyl-CoA + H2O_c  (cytosol)
   Genes: Q9ZPI5_AT3G06860 or Q8W4D2_AT3G06860 or Q6NL24_AT4G16210 or O23468_AT4G16210 or Q0WRQ2_AT4G16210 or O23520_AT4G16800 or F4JML5_AT4G16800 or Q9ZPI6_AT4G29010 or Q56Y55_AT4G29010 or Q570E1_AT4G29010 or Q56ZH6_AT4G29010

11. aldehyde dehydrogenase, mitochondrial (ALDH3), EC 1.2.1.3
   2-Propyn-1-al + NAD+ + H2O_c => Propynoate + NADH  (cytosol)
   Genes: Q8S528_AT1G23800 or C1PID2_AT1G23800 or C1PID4_AT1G23800 or Q9SYG7_AT1G54100 or Q9SU63_AT3G48000 or Q8W033_AT4G34240 or F4JKM4_AT4G34240

12. malonyl-CoA decarboxylase family protein, EC 4.1.1.9
   Malonyl-CoA => Acetyl-CoA + CO2_c  (cytosol)

13. acetyl-CoA C-acyltransferase, putative / 3-ketoacyl-CoA thiolase, putative, EC 2.3.1.16, 2.3.1.9
   2 Acetyl-CoA <=> CoA_c + Acetoacetyl-CoA  (cytosol)
   Genes: Q8LF48_AT1G04710 or Q56WD9_AT2G33150 or B9DGQ1_AT5G48230 or Q8S4Y1_AT5G48230 or Q570C8_AT5G48880 or Q0WLJ0_AT5G48880

14. methylmalonate-semialdehyde dehydrogenase, putative, EC 1.2.1.27
   (S)-Methylmalonate semialdehyde + CoA_c + NAD+ => Propanoyl-CoA + CO2_c + NADH + H+_c  (cytosol)
   Genes: Q0WM29_AT2G14170 or A8MQH4_AT2G14170 or A8MQR6_AT2G14170

15. acetyl-CoA carboxylase 1 (ACC1), EC 6.4.1.2
   ATP_c + Acetyl-CoA + HCO3- => ADP_c + Orthophosphate_c + Malonyl-CoA  (cytosol)
   Genes: Q38970_AT1G36160 or Q9LD43_AT2G38040 or Q56Z17_AT2G38040 or Q94EH3_AT2G38040

Genes: Q43309_AT2G22810, Q9M2Y8_AT3G49700, Q06429_AT3G61510, Q9T065_AT4G37770, Q56Y32_AT4G37770, Q37001_AT5G65800, Q8LF48_AT1G04710, Q56WD9_AT2G33150, B9DGQ1_AT5G48230, Q8S4Y1_AT5G48230, Q570C8_AT5G48880, Q0WLJ0_AT5G48880, Q38970_AT1G36160, Q9LD43_AT2G38040, Q56Z17_AT2G38040, Q94EH3_AT2G38040, Q0WM29_AT2G14170, A8MQH4_AT2G14170, A8MQR6_AT2G14170, O23569_AT4G17260, O49191_AT4G17260, Q0WWW4_AT4G17260, Q8LBD5_AT4G17260, Q8S528_AT1G23800, C1PID2_AT1G23800, C1PID4_AT1G23800, Q9SYG7_AT1G54100, Q9SU63_AT3G48000, Q8W033_AT4G34240, F4JKM4_AT4G34240, Q9ZPI5_AT3G06860, Q8W4D2_AT3G06860, Q6NL24_AT4G16210, O23468_AT4G16210, Q0WRQ2_AT4G16210, O23520_AT4G16800, F4JML5_AT4G16800, Q9ZPI6_AT4G29010, Q56Y55_AT4G29010, Q570E1_AT4G29010, Q56ZH6_AT4G29010, Q8RWZ3_AT3G06810

Subsystem: Propanoate metabolism